Fatty acid metabolism in an organism or community that the file does not name (part 2 of 7)
Subsystem of iPiccel952 (pnnl/p_celeri_GEM), a genome-scale metabolic model of an organism or community that the file does not name. It holds 1700 reactions and 59 genes.

- 1dodece(9Z)g3p + Hexanoyl-CoA (n-C6:0CoA) → 12dgr1219Z60g3p + CoA in the cytosol. 12DGR1219Z60G3P_ACYLTRANSFERASE, no gene assigned.
- 12dgr1219Z60g3p + H2O → 12dgr1219Z60 + Phosphate in the cytosol. 12DGR1219Z60G3P_PHOSPHATIDATEPHOSPHATASE, no gene assigned.
- 12dgr1219Z60 + cdpchol → CMP + pchol1219Z60 in the cytosol. PCHOL1219Z60_SYN, no gene assigned.
- acoa1219Z + NADH + O2 → acoa1226Z9Z + 2 H2O + NAD+ in the cytosol. DESAT1226Z9Zc, no gene assigned.
- 1heneicosa(9Z)g3p + acoa1226Z9Z → 12dgr2119Z1226Z9Zg3p + CoA in the cytosol. 12DGR2119Z1226Z9ZG3P_ACYLTRANSFERASE, no gene assigned.
- 12dgr2119Z1226Z9Zg3p + H2O → 12dgr2119Z1226Z9Z + Phosphate in the cytosol. 12DGR2119Z1226Z9ZG3P_PHOSPHATIDATEPHOSPHATASE, no gene assigned.
- 12dgr2119Z1226Z9Z + cdpchol → CMP + H+ + pchol2119Z1226Z9Z in the cytosol. PCHOL2119Z1226Z9Z_SYN, no gene assigned.
- acoa1226Z9Z + NADH + O2 → acoa1233Z6Z9Z + 2 H2O + NAD+ in the cytosol. DESAT1233Z6Z9Zc, no gene assigned.
- 1pentacosag3p + acoa1233Z6Z9Z → 12dgr2501233Z6Z9Zg3p + CoA in the cytosol. 12DGR2501233Z6Z9ZG3P_ACYLTRANSFERASE, no gene assigned.
- 12dgr2501233Z6Z9Zg3p + H2O → 12dgr2501233Z6Z9Z + Phosphate in the cytosol. 12DGR2501233Z6Z9ZG3P_PHOSPHATIDATEPHOSPHATASE, no gene assigned.
- 12dgr2501233Z6Z9Z + cdpchol → CMP + pchol2501233Z6Z9Z in the cytosol. PCHOL2501233Z6Z9Z_SYN, no gene assigned.
- Dodecanoyl-CoA (n-C12:0CoA) + NADP+ → trans-Dodec-2-enoyl-CoA + NADPH in the cytosol. trans-2-enoyl-CoA reductase (NADPH) (C12:0), no gene assigned.
- 12dgr1101123Z6Z + Dodecanoyl-CoA (n-C12:0CoA) → CoA + Triacylglycerol (11:0/11:2(3Z,6Z)/12:0) in the chloroplast. TG1101123Z6Z120, no gene assigned.
- 12dgr1101126Z9Z + Dodecanoyl-CoA (n-C12:0CoA) → CoA + Triacylglycerol (11:0/11:2(6Z,9Z)/12:0) in the chloroplast. TG1101126Z9Z120, no gene assigned.
- 12dgr401123Z6Z + Dodecanoyl-CoA (n-C12:0CoA) → CoA + Triacylglycerol (4:0/11:2(3Z6Z)/12:0) in the chloroplast. TG401123Z6Z120, no gene assigned.
- Dodecanoyl-CoA (n-C12:0CoA) + NADH + O2 → acoa1213Z + 2 H2O + NAD+ in the chloroplast. DESAT1213Z, no gene assigned.
- Dodecanoyl-CoA (n-C12:0CoA) + NADH + O2 → acoa1219Z + 2 H2O + NAD+ in the chloroplast. DESAT1219Z, no gene assigned.
- Dodecanoate (n-C12:0) + 2 Reduced ferredoxin + 2 H+ + O2 → ac1213Z + 2 Oxidized ferredoxin + 2 H2O in the cytosol. DESATAC1213Z[c], no gene assigned.
- ac1213Z + 2 Reduced ferredoxin + 2 H+ + O2 → ac1223Z6Z + 2 Oxidized ferredoxin + 2 H2O in the cytosol. DESATAC1223Z6Z[c], no gene assigned.
- Dodecanoate (n-C12:0) + 2 Reduced ferredoxin + 2 H+ + O2 → ac1216Z + 2 Oxidized ferredoxin + 2 H2O in the cytosol. DESATAC1216Z[c], no gene assigned.
- ac1216Z + 2 Reduced ferredoxin + 2 H+ + O2 → ac1226Z9Z + 2 Oxidized ferredoxin + 2 H2O in the cytosol. DESATAC1226Z9Z[c], no gene assigned.
- ac1226Z9Z + 2 Reduced ferredoxin + 2 H+ + O2 → ac1233Z6Z9Z + 2 Oxidized ferredoxin + 2 H2O in the cytosol. DESATAC1233Z6Z9Z[c], no gene assigned.
- Dodecanoate (n-C12:0) + 2 Reduced ferredoxin + 2 H+ + O2 → ac1219Z + 2 Oxidized ferredoxin + 2 H2O in the cytosol. DESATAC1219Z[c], no gene assigned.
- ATP + CoA + Dodecanoate (n-C12:0) → AMP + Dodecanoyl-CoA (n-C12:0CoA) + Diphosphate in the cytosol. FACOAL120c, no gene assigned.
- Dodecanoyl-ACP (n-C12:0ACP) + 4 H+ + Malonyl-[acyl-carrier protein] → acyl carrier protein + CO2 + H2O + Myristoyl-ACP (n-C14:0ACP) in the cytosol. FACOAL140_ACPc, no gene assigned.
- H2O + Myristoyl-ACP (n-C14:0ACP) → acyl carrier protein + ttdca in the cytosol. FA140ACPHiC, no gene assigned.
- ttdca [cytosol] ⇌ tetradecanoate (n-C14:0) [chloroplast]. AC140_TrH, no gene assigned.
- acyl carrier protein + ATP + tetradecanoate (n-C14:0) → AMP + Myristoyl-ACP (n-C14:0ACP) + Diphosphate in the chloroplast. long-chain-fatty-acid-[acyl-carrier-protein] ligase (14:0) (EC 6.2.1.20), encoded by GENE4065936 and (GENE4063331 or GENE4062644 or GENE4063027). MetaNetX MNXR95138.
- Malonyl-[acyl-carrier protein] + Myristoyl-ACP (n-C14:0ACP) → 3-Oxohexadecanoyl-[acyl-carrier protein] + acyl carrier protein + CO2 in the chloroplast. 3-oxoacyl-[acyl-carrier-protein] synthase (n-C16:0) (EC 2.3.1.86), encoded by GENE4065936 and (GENE4067332 or GENE4067847 or GENE4064434 or GENE4067444 or GENE4066145 or GENE4062498 or GENE4062497 or GENE4062085 or GENE4064434 or GENE4067847 or GENE4067332 or GENE4067847 or GENE4064434 or GENE4067332 or GENE4067847 or GENE4064434 or GENE4067332). MetaNetX MNXR94959.
- 3-Oxohexadecanoyl-[acyl-carrier protein] + NADPH ⇌ R-3-hydroxypalmitoyl-[acyl-carrier protein] + NADP+ in the chloroplast. 3-oxoacyl-[acyl-carrier-protein] reductase (n-C16:0) (EC 1.1.1.100, 2.3.1.-, 2.3.1.85, 2.3.1.86), encoded by GENE4065936 and (GENE4067444 or GENE4066145 or GENE4062498 or GENE4062497 or GENE4063604 or GENE4064489 or GENE4065685 or GENE4063607 or GENE4067414 or GENE4068796 or GENE4063607 or GENE4063604 or GENE4065685 or GENE4063604 or GENE4065685). KEGG R04543; MetaNetX MNXR94946.
- R-3-hydroxypalmitoyl-[acyl-carrier protein] ⇌ H2O + trans-Hexadec-2-enoyl-[acyl-carrier protein] in the chloroplast. 3-hydroxyacyl-[acyl-carrier-protein] dehydratase (n-C16:0) (EC 2.3.1.-, 2.3.1.85, 2.3.1.86, 4.2.1.59, 4.2.1.61), encoded by GENE4065936 and (GENE4067444 or GENE4066145 or GENE4062498 or GENE4062497). KEGG R04544; MetaNetX MNXR94881.
- NADH + trans-Hexadec-2-enoyl-[acyl-carrier protein] → NAD+ + Palmitoyl-ACP (n-C16:0ACP) in the chloroplast. enoyl-[acyl-carrier-protein] reductase (NADH) (n-C16:0) (EC 1.3.1.9), encoded by GENE4065936 and (GENE4067444 or GENE4066145 or GENE4062498 or GENE4062497 or GENE4062958). MetaNetX MNXR97855.
- Malonyl-[acyl-carrier protein] + Palmitoyl-ACP (n-C16:0ACP) → 3-Oxooctadecanoyl-[acyl-carrier protein] + acyl carrier protein + CO2 in the chloroplast. 3-oxoacyl-[acyl-carrier-protein] synthase (n-C18:0) (EC 2.3.1.41), encoded by GENE4065936 and (GENE4067332 or GENE4067847 or GENE4064434 or GENE4067444 or GENE4066145 or GENE4062498 or GENE4062497 or GENE4062085 or GENE4064434 or GENE4067847 or GENE4067332 or GENE4067847 or GENE4064434 or GENE4067332 or GENE4067847 or GENE4064434 or GENE4067332). MetaNetX MNXR94961.
- 3-Oxooctadecanoyl-[acyl-carrier protein] + NADPH ⇌ (R)-3-Hydroxyoctadecanoyl-[acyl-carrier protein] + NADP+ in the chloroplast. 3-oxoacyl-[acyl-carrier-protein] reductase (n-C18:0) (EC 1.1.1.100), encoded by GENE4065936 and (GENE4067444 or GENE4066145 or GENE4062498 or GENE4062497 or GENE4063604 or GENE4064489 or GENE4065685 or GENE4063607 or GENE4067414 or GENE4068796 or GENE4063607 or GENE4063604 or GENE4065685 or GENE4063604 or GENE4065685). MetaNetX MNXR94948.
- (R)-3-Hydroxyoctadecanoyl-[acyl-carrier protein] ⇌ H2O + trans-octadec-2-enoyl-[acyl-carrier protein] in the chloroplast. 3-hydroxyacyl-[acyl-carrier-protein] dehydratase (n-C18:0) (EC 2.3.1.-, 4.2.1.-, 4.2.1.61), encoded by GENE4065936 and (GENE4067444 or GENE4066145 or GENE4062498 or GENE4062497). KEGG R07764; MetaNetX MNXR94883.
- NADH + trans-octadec-2-enoyl-[acyl-carrier protein] ⇌ NAD+ + Octadecanoyl-ACP (n-C18:0ACP) in the chloroplast. enoyl-[acyl-carrier-protein] reductase (NADH) (n-C18:0) (EC 1.3.1.9), encoded by GENE4065936 and (GENE4067444 or GENE4066145 or GENE4062498 or GENE4062497 or GENE4062958). MetaNetX MNXR97859.
- 2 Reduced ferredoxin + 2 H+ + O2 + Octadecanoyl-ACP (n-C18:0ACP) → 2 Oxidized ferredoxin + 2 H2O + cis-octadec-9-enoyl-[acyl-carrier protein] ((9Z)-n-C18:1) in the chloroplast. stearoyl-[acyl-carrier-protein] delta9-desaturase ((9Z)-n-C18:1), encoded by GENE4065936 and (GENE4063770 or GENE4067065 or GENE4063770 or GENE4067065 or GENE4063770 or GENE4067065) and (GENE4065024 or GENE4065024 or GENE4063560 or GENE4064198 or GENE4062634). MetaNetX MNXR95392.
- H2O + cis-octadec-9-enoyl-[acyl-carrier protein] ((9Z)-n-C18:1) → acyl carrier protein + octadecenoate (18:1(9Z)) in the chloroplast. oleoyl-[acyl-carrier-protein] hydrolase ((9Z)-n-C18:1), encoded by GENE4065936 and (GENE4064118 or GENE4066686). MetaNetX MNXR99111.
- Acetyl-CoA + acyl carrier protein → Acetyl-ACP + CoA in the chloroplast. beta-ketoacyl-acyl-carrier-protein synthase III (EC 2.3.1.-, 2.3.1.179, 2.3.1.180, 2.3.1.38, 2.3.1.41, 2.3.1.85, 2.3.1.86), encoded by GENE4065936 and (GENE4067444 or GENE4066145 or GENE4062498 or GENE4062497 or GENE4062085). KEGG R01624; MetaNetX MNXR95376.
- Acetyl-ACP + Malonyl-[acyl-carrier protein] → acyl carrier protein + Acetoacetyl-ACP + CO2 in the chloroplast. beta-ketoacyl-ACP_synthase (EC 2.3.1.-, 2.3.1.179, 2.3.1.180, 2.3.1.41, 2.3.1.85, 2.3.1.86), encoded by GENE4065936 and (GENE4067332 or GENE4067847 or GENE4064434 or GENE4067444 or GENE4066145 or GENE4062498 or GENE4062497 or GENE4062085 or GENE4064434 or GENE4067847 or GENE4067332 or GENE4067847 or GENE4064434 or GENE4067332 or GENE4067847 or GENE4064434 or GENE4067332). KEGG R04355; MetaNetX MNXR100912.
- acyl carrier protein + Malonyl-CoA ⇌ CoA + Malonyl-[acyl-carrier protein] in the chloroplast. malonyl-CoA:[acyl-carrier-protein]_S-malonyltransferase (EC 2.3.1.-, 2.3.1.0, 2.3.1.39, 2.3.1.85, 2.3.1.86), encoded by GENE4065936 and (GENE4065847 or GENE4063891 or GENE4067444 or GENE4066145 or GENE4062498 or GENE4062497 or GENE4063891 or GENE4065847). KEGG R01626; MetaNetX MNXR101421.
- Malonyl-[acyl-carrier protein] + Octanoyl-ACP (n-C8:0ACP) → 3-Oxodecanoyl-[acyl-carrier protein] + acyl carrier protein + CO2 in the chloroplast. 3-oxoacyl-[acyl-carrier-protein] synthase (n-C10:0) (EC 2.3.1.86), encoded by GENE4065936 and (GENE4067332 or GENE4067847 or GENE4064434 or GENE4067444 or GENE4066145 or GENE4062498 or GENE4062497 or GENE4062085 or GENE4064434 or GENE4067847 or GENE4067332 or GENE4067847 or GENE4064434 or GENE4067332 or GENE4067847 or GENE4064434 or GENE4067332). MetaNetX MNXR94954.
- 3-Oxodecanoyl-[acyl-carrier protein] + NADPH ⇌ (R)-3-Hydroxydecanoyl-[acyl-carrier protein] + NADP+ in the chloroplast. 3-oxoacyl-[acyl-carrier-protein] reductase (n-C10:0) (EC 1.1.1.100, 2.3.1.-, 2.3.1.85, 2.3.1.86), encoded by GENE4065936 and (GENE4067444 or GENE4066145 or GENE4062498 or GENE4062497 or GENE4063604 or GENE4064489 or GENE4065685 or GENE4063607 or GENE4067414 or GENE4068796 or GENE4063607 or GENE4063604 or GENE4065685 or GENE4063604 or GENE4065685). KEGG R04534; MetaNetX MNXR94941.
- (R)-3-Hydroxydecanoyl-[acyl-carrier protein] ⇌ H2O + trans-Dec-2-enoyl-[acyl-carrier protein] in the chloroplast. 3-hydroxyacyl-[acyl-carrier-protein] dehydratase (n-C10:0) (EC 2.3.1.-, 2.3.1.85, 2.3.1.86, 4.2.1.58, 4.2.1.59, 4.2.1.60, 4.2.1.61), encoded by GENE4065936 and (GENE4067444 or GENE4066145 or GENE4062498 or GENE4062497 or GENE4063556). KEGG R04535; MetaNetX MNXR94876.
- NADH + trans-Dec-2-enoyl-[acyl-carrier protein] → Decanoyl-ACP (n-C10:0ACP) + NAD+ in the chloroplast. enoyl-[acyl-carrier-protein] reductase (NADH) (n-C10:0) (EC 2.3.1.-), encoded by GENE4065936 and (GENE4067444 or GENE4066145 or GENE4062498 or GENE4062497 or GENE4062958). MetaNetX MNXR97845.
- Decanoyl-ACP (n-C10:0ACP) + Malonyl-[acyl-carrier protein] → 3-Oxododecanoyl-[acyl-carrier protein] + acyl carrier protein + CO2 in the chloroplast. 3-oxoacyl-[acyl-carrier-protein] synthase (n-C12:0) (EC 2.3.1.86), encoded by GENE4065936 and (GENE4067332 or GENE4067847 or GENE4064434 or GENE4067444 or GENE4066145 or GENE4062498 or GENE4062497 or GENE4062085 or GENE4064434 or GENE4067847 or GENE4067332 or GENE4067847 or GENE4064434 or GENE4067332 or GENE4067847 or GENE4064434 or GENE4067332). MetaNetX MNXR94955.
- 3-Oxododecanoyl-[acyl-carrier protein] + NADPH ⇌ (R)-3-Hydroxydodecanoyl-[acyl-carrier protein] + NADP+ in the chloroplast. 3-oxoacyl-[acyl-carrier-protein] reductase (n-C12:0) (EC 1.1.1.100, 2.3.1.-, 2.3.1.85, 2.3.1.86), encoded by GENE4065936 and (GENE4067444 or GENE4066145 or GENE4062498 or GENE4062497 or GENE4063604 or GENE4064489 or GENE4065685 or GENE4063607 or GENE4067414 or GENE4068796 or GENE4063607 or GENE4063604 or GENE4065685 or GENE4063604 or GENE4065685). KEGG R04964; MetaNetX MNXR94942.
- (R)-3-Hydroxydodecanoyl-[acyl-carrier protein] ⇌ H2O + trans-Dodec-2-enoyl-[acyl-carrier protein] in the chloroplast. 3-hydroxyacyl-[acyl-carrier-protein] dehydratase (n-C12:0) (EC 2.3.1.-, 2.3.1.85, 2.3.1.86, 4.2.1.58, 4.2.1.59, 4.2.1.60, 4.2.1.61), encoded by GENE4065936 and (GENE4067444 or GENE4066145 or GENE4062498 or GENE4062497 or GENE4063556). KEGG R04965; MetaNetX MNXR94877.
- NADH + trans-Dodec-2-enoyl-[acyl-carrier protein] → Dodecanoyl-ACP (n-C12:0ACP) + NAD+ in the chloroplast. enoyl-[acyl-carrier-protein] reductase (NADH) (n-C12:0) (EC 2.3.1.-), encoded by GENE4065936 and (GENE4067444 or GENE4066145 or GENE4062498 or GENE4062497 or GENE4062958). MetaNetX MNXR97847.
- Dodecanoyl-ACP (n-C12:0ACP) + Malonyl-[acyl-carrier protein] → 3-Oxotetradecanoyl-[acyl-carrier protein] + acyl carrier protein + CO2 in the chloroplast. 3-oxoacyl-[acyl-carrier-protein] synthase (n-C14:0) (EC 2.3.1.86), encoded by GENE4065936 and (GENE4067332 or GENE4067847 or GENE4064434 or GENE4067444 or GENE4066145 or GENE4062498 or GENE4062497 or GENE4062085 or GENE4064434 or GENE4067847 or GENE4067332 or GENE4067847 or GENE4064434 or GENE4067332 or GENE4067847 or GENE4064434 or GENE4067332). MetaNetX MNXR94957.
- 3-Oxotetradecanoyl-[acyl-carrier protein] + NADPH ⇌ (R)-3-Hydroxytetradecanoyl-[acyl-carrier protein] + NADP+ in the chloroplast. 3-oxoacyl-[acyl-carrier-protein] reductase (n-C14:0) (EC 1.1.1.100, 2.3.1.-, 2.3.1.85, 2.3.1.86), encoded by GENE4065936 and (GENE4067444 or GENE4066145 or GENE4062498 or GENE4062497 or GENE4063604 or GENE4064489 or GENE4065685 or GENE4063607 or GENE4067414 or GENE4068796 or GENE4063607 or GENE4063604 or GENE4065685 or GENE4063604 or GENE4065685). KEGG R04566; MetaNetX MNXR94944.
- (R)-3-Hydroxytetradecanoyl-[acyl-carrier protein] ⇌ H2O + trans-Tetradec-2-enoyl-[acyl-carrier protein] in the chloroplast. 3-hydroxyacyl-[acyl-carrier-protein] dehydratase (n-C14:0) (EC 2.3.1.-, 2.3.1.85, 2.3.1.86, 4.2.1.59, 4.2.1.61), encoded by GENE4065936 and (GENE4067444 or GENE4066145 or GENE4062498 or GENE4062497). KEGG R04568; MetaNetX MNXR94879.
- NADH + trans-Tetradec-2-enoyl-[acyl-carrier protein] → Myristoyl-ACP (n-C14:0ACP) + NAD+ in the chloroplast. enoyl-[acyl-carrier-protein] reductase (NADH) (n-C14:0) (EC 2.3.1.-), encoded by GENE4065936 and (GENE4067444 or GENE4066145 or GENE4062498 or GENE4062497 or GENE4062958). MetaNetX MNXR97851.
- H2O + Myristoyl-ACP (n-C14:0ACP) → acyl carrier protein + tetradecanoate (n-C14:0) in the chloroplast. fatty-acyl-ACP hydrolase (n-C14:0) (EC 3.1.2.14), encoded by GENE4065936 and (GENE4064118 or GENE4066686). MetaNetX MNXR99089.
- acyl carrier protein + ATP + octadecenoate (18:1(9Z)) → AMP + cis-octadec-9-enoyl-[acyl-carrier protein] ((9Z)-n-C18:1) + Diphosphate in the chloroplast. long-chain-fatty-acid-[acyl-carrier-protein] ligase (18:1(9Z)), encoded by GENE4065936 and (GENE4063331 or GENE4062644 or GENE4063027). MetaNetX MNXR95137.
- acyl carrier protein + ATP + Hexadecanoate (n-C16:0) → AMP + Palmitoyl-ACP (n-C16:0ACP) + Diphosphate in the chloroplast. long-chain-fatty-acid-[acyl-carrier-protein] ligase (16:0) (EC 6.2.1.20), encoded by GENE4065936 and (GENE4063331 or GENE4062644 or GENE4063027). MetaNetX MNXR95142.
- 2 Reduced ferredoxin + 2 H+ + O2 + Palmitoyl-ACP (n-C16:0ACP) → 2 Oxidized ferredoxin + 2 H2O + cis-hexadec-9-enoyl-[acyl-carrier protein] ((9Z)-n-C16:1) in the chloroplast. acyl-[acyl-carrier-protein] delta9-desaturase ((9Z)-n-C16:1), encoded by GENE4065936 and (GENE4063770 or GENE4067065 or GENE4063770 or GENE4067065 or GENE4063770 or GENE4067065) and (GENE4065024 or GENE4065024 or GENE4063560 or GENE4064198 or GENE4062634). MetaNetX MNXR95391.
- cis-hexadec-9-enoyl-[acyl-carrier protein] ((9Z)-n-C16:1) + Malonyl-[acyl-carrier protein] → 3-oxo-cis-vacc-11-enoyl-[acyl-carrier protein] + acyl carrier protein + CO2 in the chloroplast. 3-oxoacyl-[acyl-carrier-protein] synthase ((11Z)-n-C18:1) (EC 2.3.1.179), encoded by GENE4065936 and (GENE4067332 or GENE4067847 or GENE4064434 or GENE4067444 or GENE4066145 or GENE4062498 or GENE4062497 or GENE4062085 or GENE4064434 or GENE4067847 or GENE4067332 or GENE4067847 or GENE4064434 or GENE4067332 or GENE4067847 or GENE4064434 or GENE4067332). MetaNetX MNXR94962.
- 3-oxo-cis-vacc-11-enoyl-[acyl-carrier protein] + NADPH → (R)-3-hydroxy-cis-vacc-11-enoyl-[acyl-carrier protein] + NADP+ in the chloroplast. 3-oxoacyl-[acyl-carrier-protein] reductase ((11Z)-n-C18:1) (EC 1.1.1.100), encoded by GENE4065936 and (GENE4067444 or GENE4066145 or GENE4062498 or GENE4062497 or GENE4063604 or GENE4064489 or GENE4065685 or GENE4063607 or GENE4067414 or GENE4068796 or GENE4063607 or GENE4063604 or GENE4065685 or GENE4063604 or GENE4065685). MetaNetX MNXR94949.
- (R)-3-hydroxy-cis-vacc-11-enoyl-[acyl-carrier protein] → H2O + trans-3-cis-11-vacceoyl-[acyl-carrier protein] in the chloroplast. 3-hydroxyacyl-[acyl-carrier-protein] dehydratase ((11Z)-n-C18:1) (EC 4.2.1.61), encoded by GENE4065936 and (GENE4067444 or GENE4066145 or GENE4062498 or GENE4062497). MetaNetX MNXR94884.
- NADH + trans-3-cis-11-vacceoyl-[acyl-carrier protein] → NAD+ + cis-octadec-11-enoyl-[acyl-carrier protein] ((11Z)-n-C18:1) in the chloroplast. enoyl-[acyl-carrier-protein] reductase (NADH) ((11Z)-n-C18:1) (EC 1.3.1.9), encoded by GENE4065936 and (GENE4067444 or GENE4066145 or GENE4062498 or GENE4062497 or GENE4062958). MetaNetX MNXR97861.
- H2O + cis-octadec-11-enoyl-[acyl-carrier protein] ((11Z)-n-C18:1) → acyl carrier protein + octadecenoate (18:1(11Z)) in the chloroplast. oleoyl-[acyl-carrier-protein] hydrolase ((11Z)-n-C18:1) (EC 3.1.2.14), encoded by GENE4065936 and (GENE4064118 or GENE4066686). MetaNetX MNXR99113.
- acyl carrier protein + ATP + Hexadecenoate (16:1(9Z)) → AMP + cis-hexadec-9-enoyl-[acyl-carrier protein] ((9Z)-n-C16:1) + Diphosphate in the chloroplast. long-chain-fatty-acid-[acyl-carrier-protein] ligase (16:1(9Z)), encoded by GENE4065936 and (GENE4063331 or GENE4062644 or GENE4063027). MetaNetX MNXR95143.
- H2O + cis-hexadec-9-enoyl-[acyl-carrier protein] ((9Z)-n-C16:1) → acyl carrier protein + Hexadecenoate (16:1(9Z)) in the chloroplast. fatty-acyl-ACP hydrolase ((9Z)-n-C16:1) (EC 3.1.2.14), encoded by GENE4065936 and (GENE4064118 or GENE4066686). MetaNetX MNXR99103.
- acyl carrier protein + ATP + octadecenoate (18:1(11Z)) → AMP + cis-octadec-11-enoyl-[acyl-carrier protein] ((11Z)-n-C18:1) + Diphosphate in the chloroplast. long-chain-fatty-acid-[acyl-carrier-protein] ligase (18:1(11Z)), encoded by GENE4065936 and (GENE4063331 or GENE4062644 or GENE4063027). MetaNetX MNXR95144.
- acyl carrier protein + ATP + octadecanoate (n-C18:0) → AMP + Octadecanoyl-ACP (n-C18:0ACP) + Diphosphate in the chloroplast. long-chain-fatty-acid-[acyl-carrier-protein] ligase (18:0) (EC 6.2.1.20), encoded by GENE4065936 and (GENE4063331 or GENE4062644 or GENE4063027). MetaNetX MNXR95145.
- H2O + Octadecanoyl-ACP (n-C18:0ACP) → acyl carrier protein + octadecanoate (n-C18:0) in the chloroplast. fatty-acyl-ACP hydrolase (n-C18:0) (EC 3.1.2.14), encoded by GENE4065936 and (GENE4067444 or GENE4066145 or GENE4062498 or GENE4062497 or GENE4064118 or GENE4066686). MetaNetX MNXR99106.
- 2 Reduced ferredoxin [chloroplast] + 2 H+ [cytosol] + O2 [chloroplast] + octadecanoate (n-C18:0) [chloroplast] → ac18112Z [chloroplast] + 2 Oxidized ferredoxin [chloroplast] + 2 H2O [chloroplast]. DESATAC18112Z[h], no gene assigned.
- ac18112Z + ATP + CoA → acoa18112Z + AMP + Diphosphate in the chloroplast. AC18112Z_OXIDATION, no gene assigned.
- acoa18112Z + NADH + O2 → acoa18212Z15Z + 2 H2O + NAD+ in the chloroplast. DESAT18212Z15Z, no gene assigned.
- 1-hexadecanoyl-sn-glycerol 3-phosphate + acoa18212Z15Z → CoA + pa16018212Z15Z in the chloroplast. AGPAT16018212Z15Z[h], no gene assigned.
- CTP + pa16018212Z15Z → cdp12dgr16018212Z15Z + Diphosphate in the chloroplast. CDPDAGS16018212Z15Z, no gene assigned.
- cdp12dgr16018212Z15Z + myo-Inositol → CMP + pail16018212Z15Z in the chloroplast. CDIPT16018212Z15Zh, no gene assigned.
- ac18112Z [cytosol] ⇌ ac18112Z [chloroplast]. AC18112Z_TrH, no gene assigned.
- ac18112Z [chloroplast] + 2 Reduced ferredoxin [chloroplast] + 2 H+ [cytosol] + O2 [chloroplast] → ac18212Z15Z [chloroplast] + 2 Oxidized ferredoxin [chloroplast] + 2 H2O [chloroplast]. DESATAC18212Z15Z[h], no gene assigned.
- ac18212Z15Z [chloroplast] + 2 Reduced ferredoxin [chloroplast] + 2 H+ [cytosol] + O2 [chloroplast] → ac18312Z15Z18Z [chloroplast] + 2 Oxidized ferredoxin [chloroplast] + 2 H2O [chloroplast]. DESATAC18312Z15Z18Z[h], no gene assigned.
- ac18312Z15Z18Z + ATP + CoA → acoa18312Z15Z18Z + AMP + Diphosphate in the chloroplast. AC18312Z15Z18Z_OXIDATION, no gene assigned.
- 1-hexadecanoyl-sn-glycerol 3-phosphate + acoa18312Z15Z18Z → CoA + pa16018312Z15Z18Z in the chloroplast. AGPAT16018312Z15Z18Z[h], no gene assigned.
- CTP + pa16018312Z15Z18Z → cdp12dgr16018312Z15Z18Z + Diphosphate in the chloroplast. CDPDAGS16018312Z15Z18Z, no gene assigned.
- cdp12dgr16018312Z15Z18Z + pg16018312Z15Z18Z → clpn16018312Z15Z18Z16018312Z15Z18Z + CMP in the chloroplast. CLPN16018312Z15Z18Z16018312Z15Z18Z_SYN, no gene assigned.
- clpn16018312Z15Z18Z16018312Z15Z18Z + H2O → pa16018312Z15Z18Z + pg16018312Z15Z18Z in the chloroplast. CLPN16018312Z15Z18Z16018312Z15Z18ZHYDROLASE, no gene assigned.
- cdp12dgr16018312Z15Z18Z + Glycerol 3-phosphate → CMP + pgp16018312Z15Z18Z in the chloroplast. PGPS16018312Z15Z18ZH, no gene assigned.
- H2O + pgp16018312Z15Z18Z → pg16018312Z15Z18Z + Phosphate in the chloroplast. PGPP16018312Z15Z18ZH, no gene assigned.
- 2 Reduced ferredoxin [chloroplast] + 2 H+ [cytosol] + O2 [chloroplast] + octadecanoate (n-C18:0) [chloroplast] → ac18119Z [chloroplast] + 2 Oxidized ferredoxin [chloroplast] + 2 H2O [chloroplast]. DESATAC18119Z[h], no gene assigned.
- ac18119Z + ATP + CoA → acoa18119Z + AMP + Diphosphate in the chloroplast. AC18119Z_OXIDATION, no gene assigned.
- acoa18119Z + Glycerol 3-phosphate → 1octadece(19Z)g3p + CoA in the chloroplast. 1OCTADECE(19Z)G3P_ACYLTRANSFERASE1, no gene assigned.
- acoa18119Z [chloroplast] ⇌ acoa18119Z [cytosol]. ACOA18119Z_TrC, no gene assigned.
- acoa18119Z + Glycerol 3-phosphate → 1octadece(19Z)g3p + CoA in the cytosol. 1OCTADECE(19Z)G3P_ACYLTRANSFERASE, no gene assigned.
- 1octadece(19Z)g3p + linoleic coenzyme A → 12dgr18119Z1829Z12Zg3p + CoA in the cytosol. 12DGR18119Z1829Z12ZG3P_ACYLTRANSFERASE, no gene assigned.
- 12dgr18119Z1829Z12Zg3p + H2O → 12dgr18119Z1829Z12Z + Phosphate in the cytosol. 12DGR18119Z1829Z12ZG3P_PHOSPHATIDATEPHOSPHATASE, no gene assigned.
- 12dgr18119Z1829Z12Z + cdpchol → CMP + pchol18119Z1829Z12Z in the cytosol. PCHOL18119Z1829Z12Z_SYN, no gene assigned.
- 2 Reduced ferredoxin + 2 H+ + O2 + octadecanoate (n-C18:0) → ac1819Z + 2 Oxidized ferredoxin + 2 H2O in the chloroplast. DESATAC1819Z[h], no gene assigned.
- ac1819Z + ATP + CoA → acoa1819Z + AMP + Diphosphate in the chloroplast. AC1819Z_OXIDATION, no gene assigned.
- acoa1819Z + Glycerol 3-phosphate → 1octadece(9Z)g3p + CoA in the chloroplast. 1OCTADECE(9Z)G3P_ACYLTRANSFERASE1, no gene assigned.
- 1octadece(9Z)g3p + acoa1116Z → 12dgr1819Z1116Zg3p + CoA in the chloroplast. 12DGR1819Z1116ZG3P_ACYLTRANSFERASE1, no gene assigned.
- 12dgr1819Z1116Zg3p + H2O → 12dgr1819Z1116Z + Phosphate in the chloroplast. 12DGR1819Z1116Z_PHOSPHATIDATEPHOSPHATASE1, no gene assigned.
- 12dgr1819Z1116Z + acoa1819Z → CoA + Triacylglycerol (18:1(9Z)/11:1(6Z)/18:1(9Z)) in the chloroplast. TG1819Z1116Z1819Z, no gene assigned.
- 1octadece(9Z)g3p + acoa1123Z6Z → 12dgr1819Z1123Z6Zg3p + CoA in the chloroplast. 12DGR1819Z1123Z6ZG3P_ACYLTRANSFERASE1, no gene assigned.
- 12dgr1819Z1123Z6Zg3p + H2O → 12dgr1819Z1123Z6Z + Phosphate in the chloroplast. 12DGR1819Z1123Z6Z_PHOSPHATIDATEPHOSPHATASE1, no gene assigned.
- 12dgr1819Z1123Z6Z + acoa1123Z6Z → CoA + Triacylglycerol (18:1(9Z)/11:2(3Z6Z)/11:2(3Z6Z)) in the chloroplast. TG1819Z1123Z6Z1123Z6Z, no gene assigned.
- 1octadece(9Z)g3p + linoleic coenzyme A → 12dgr1819Z1829Z12Zg3p + CoA in the chloroplast. 12DGR1819Z1829Z12ZG3P_ACYLTRANSFERASE1, no gene assigned.
- 12dgr1819Z1829Z12Zg3p + H2O → 12dgr1819Z1829Z12Z + Phosphate in the chloroplast. 12DGR1819Z1829Z12Z_PHOSPHATIDATEPHOSPHATASE1, no gene assigned.
- 12dgr1819Z1829Z12Z + UDP-galactose → mgdg1819Z1829Z12Z + UDP in the chloroplast. MGDG1819Z1829Z12Z_SYN, no gene assigned.
- 1octadece(9Z)g3p + acoa2219Z → CoA + pa1819Z2219Z in the chloroplast. AGPAT1819Z2219Z[h], no gene assigned.
- CTP + pa1819Z2219Z → cdp12dgr1819Z2219Z + Diphosphate in the chloroplast. CDPDAGS1819Z2219Z, no gene assigned.
- cdp12dgr1819Z2219Z + myo-Inositol → CMP + pail1819Z2219Z in the chloroplast. CDIPT1819Z2219Zh, no gene assigned.
- acoa1819Z [cytosol] ⇌ acoa1819Z [chloroplast]. acoa1819Z_TRANSFERASE1, no gene assigned.
- 1-hexadecanoyl-sn-glycerol 3-phosphate + acoa1819Z → CoA + 1-hexadecanoyl,2-(9Z)-octadecenoyl-sn-glycerol 3-phosphate in the chloroplast. AGPAT1601819Z[h], no gene assigned.
- CTP + 1-hexadecanoyl,2-(9Z)-octadecenoyl-sn-glycerol 3-phosphate → cdp12dgr1601819Z + Diphosphate in the chloroplast. CDPDAGS1601819Z, no gene assigned.
- cdp12dgr1601819Z + myo-Inositol → CMP + pail1601819Z in the chloroplast. CDIPT1601819Zh, no gene assigned.
- cdp12dgr1601819Z + pg1601819Z → clpn1601819Z1601819Z + CMP in the chloroplast. CLPN1601819Z1601819Z_SYN, no gene assigned.
- clpn1601819Z1601819Z + H2O → 1-hexadecanoyl,2-(9Z)-octadecenoyl-sn-glycerol 3-phosphate + pg1601819Z in the chloroplast. CLPN1601819Z1601819ZHYDROLASE, no gene assigned.
- cdp12dgr1601819Z + Glycerol 3-phosphate → CMP + pgp1601819Z in the chloroplast. PGPS1601819ZH, no gene assigned.
- H2O + pgp1601819Z → pg1601819Z + Phosphate in the chloroplast. PGPP1601819ZH, no gene assigned.
- 1hdece(9Z)g3p + acoa1819Z → CoA + pa1619Z1819Z in the chloroplast. AGPAT1619Z1819Z[h], no gene assigned.
- CTP + pa1619Z1819Z → cdp12dgr1619Z1819Z + Diphosphate in the chloroplast. CDPDAGS1619Z1819Z, no gene assigned.
- cdp12dgr1619Z1819Z + pg1619Z1819Z → clpn1619Z1819Z1619Z1819Z + CMP in the chloroplast. CLPN1619Z1819Z1619Z1819Z_SYN, no gene assigned.
- clpn1619Z1819Z1619Z1819Z + H2O → pa1619Z1819Z + pg1619Z1819Z in the chloroplast. CLPN1619Z1819Z1619Z1819ZHYDROLASE, no gene assigned.
- cdp12dgr1619Z1819Z + Glycerol 3-phosphate → CMP + pgp1619Z1819Z in the chloroplast. PGPS1619Z1819ZH, no gene assigned.
- H2O + pgp1619Z1819Z → pg1619Z1819Z + Phosphate in the chloroplast. PGPP1619Z1819ZH, no gene assigned.
- 1-hexadecanoyl-sn-glycerol 3-phosphate + acoa1819Z → 12dgr1601819Zg3p + CoA in the chloroplast. 12DGR1601819ZG3P_ACYLTRANSFERASE1, no gene assigned.
- 12dgr1601819Zg3p + H2O → 1,2-Diacyl-sn-glycerol (1-hexadecanoyl,2-(9Z)-octadecenoyl, 16:0/18:1(9Z)) + Phosphate in the chloroplast. 12dgr1601819Z_PHOSPHATIDATEPHOSPHATASE1, no gene assigned.
- 1,2-Diacyl-sn-glycerol (1-hexadecanoyl,2-(9Z)-octadecenoyl, 16:0/18:1(9Z)) + cdpea → CMP + pe1601819Z in the chloroplast. ETHAPT1601819Zh, no gene assigned.
- 1,2-Diacyl-sn-glycerol (1-hexadecanoyl,2-(9Z)-octadecenoyl, 16:0/18:1(9Z)) + UDP-galactose → mgdg1601819Z + UDP in the chloroplast. MGDG1601819Z_SYN, no gene assigned.
- 12dgr1626Z9Z1123Z6Z + acoa1819Z → CoA + Triacylglycerol (16:2(6Z9Z)/11:2(3Z6Z)/18:1(9Z)) in the chloroplast. TG1626Z9Z1123Z6Z1819Z, no gene assigned.
- acoa1819Z + NADH + O2 → 2 H2O + linoleic coenzyme A + NAD+ in the chloroplast. DESAT1829Z12Z, no gene assigned.
- 1-hexadecanoyl-sn-glycerol 3-phosphate + linoleic coenzyme A → 12dgr1601829Z12Zg3p + CoA in the chloroplast. 12DGR1601826Z9ZG3Ph_ACYLTRANSFERASE, no gene assigned.
- 12dgr1601829Z12Zg3p + H2O → 12dgr1601829Z12Z + Phosphate in the chloroplast. 12DGR1601826Z9ZG3Ph_PHOSPHATIDATEPHOSPHATASE, no gene assigned.
- 12dgr1601829Z12Z + cdpea → CMP + pe1601829Z12Z in the chloroplast. ETHAPT1601829Z12Zh, no gene assigned.
- 12dgr1601829Z12Z + UDP-galactose → mgdg1601829Z12Z + UDP in the chloroplast. MGDG1601829Z12Z_SYN, no gene assigned.
- 1hdece(9Z)g3p + linoleic coenzyme A → 12dgr1619Z1829Z12Zg3p + CoA in the chloroplast. 12dgr1619Z1829Z12Zg3p_ACYLTRANSFERASE1, no gene assigned.
- 12dgr1619Z1829Z12Zg3p + H2O → 12dgr1619Z1829Z12Z + Phosphate in the chloroplast. 12dgr1619Z1829Z12Z_PHOSPHATIDATEPHOSPHATASE1, no gene assigned.
- 12dgr1619Z1829Z12Z + UDP-galactose → mgdg1619Z1829Z12Z + UDP in the chloroplast. MGDG1619Z1829Z12Z_SYN, no gene assigned.
- Glycerol 3-phosphate + linoleic coenzyme A → 1octadecedi(9Z12Z)g3p + CoA in the chloroplast. 1OCTADECEDI(9Z12Z)G3P_ACYLTRANSFERASE1, no gene assigned.
- 1octadecedi(9Z12Z)g3p + acoa1123Z6Z → 12dgr1829Z12Z1123Z6Zg3p + CoA in the chloroplast. 12DGR1829Z12Z1123Z6ZG3P_ACYLTRANSFERASE1, no gene assigned.
- 12dgr1829Z12Z1123Z6Zg3p + H2O → 12dgr1829Z12Z1123Z6Z + Phosphate in the chloroplast. 12DGR1829Z12Z1123Z6Z_PHOSPHATIDATEPHOSPHATASE1, no gene assigned.
- 12dgr1829Z12Z1123Z6Z + acoa1123Z6Z → CoA + Triacylglycerol (18:2(9Z,12Z)/11:2(3Z6Z)/11:2(3Z6Z)) in the chloroplast. TG1829Z12Z1123Z6Z1123Z6Z, no gene assigned.
- 1octadecedi(9Z12Z)g3p + tridccoa → 12dgr1829Z12Z130g3p + CoA in the chloroplast. 12DGR1829Z12Z130G3P_ACYLTRANSFERASE1, no gene assigned.
- 12dgr1829Z12Z130g3p + H2O → 12dgr1829Z12Z130 + Phosphate in the chloroplast. 12DGR1829Z12Z130_PHOSPHATIDATEPHOSPHATASE1, no gene assigned.
- 12dgr1829Z12Z130 + acoa2119Z → CoA + Triacylglycerol (18:2(9Z,12Z)/13:0/21:1(9Z)) in the chloroplast. TG1829Z12Z1302119Z, no gene assigned.
- 1octadecedi(9Z12Z)g3p + Tetradecanoyl-CoA (n-C14:0CoA) → 12dgr1829Z12Z140g3p + CoA in the chloroplast. 12dgr1829Z12Z140g3p_ACYLTRANSFERASE1, no gene assigned.
- 12dgr1829Z12Z140g3p + H2O → 12dgr1829Z12Z140 + Phosphate in the chloroplast. 12dgr1829Z12Z140_PHOSPHATIDATEPHOSPHATASE1, no gene assigned.
- 12dgr1829Z12Z140 + UDP-galactose → mgdg1829Z12Z140 + UDP in the chloroplast. MGDG1829Z12Z140_SYN, no gene assigned.
- 1octadecedi(9Z12Z)g3p + acoa1626Z9Z → 12dgr1829Z12Z1626Z9Zg3p + CoA in the chloroplast. 12dgr1829Z12Z1626Z9Zg3p_ACYLTRANSFERASE1, no gene assigned.
- 12dgr1829Z12Z1626Z9Zg3p + H2O → 12dgr1829Z12Z1626Z9Z + Phosphate in the chloroplast. 12dgr1829Z12Z1626Z9Z_PHOSPHATIDATEPHOSPHATASE1, no gene assigned.
- 12dgr1829Z12Z1626Z9Z + UDP-galactose → mgdg1829Z12Z1626Z9Z + UDP in the chloroplast. MGDG1829Z12Z1626Z9Z_SYN, no gene assigned.
- 1octadecedi(9Z12Z)g3p + alpha-Linolenoyl-CoA → 12dgr1829Z12Z1839Z12Z15Zg3p + CoA in the chloroplast. 12dgr1829Z12Z1839Z12Z15Zg3p_ACYLTRANSFERASE1, no gene assigned.
- 12dgr1829Z12Z1839Z12Z15Zg3p + H2O → 12dgr1829Z12Z1839Z12Z15Z + Phosphate in the chloroplast. 12dgr1829Z12Z1839Z12Z15Z_PHOSPHATIDATEPHOSPHATASE1, no gene assigned.
- 12dgr1829Z12Z1839Z12Z15Z + UDP-galactose → mgdg1829Z12Z1839Z12Z15Z + UDP in the chloroplast. MGDG1829Z12Z1839Z12Z15Z_SYN, no gene assigned.
- linoleic coenzyme A [cytosol] ⇌ linoleic coenzyme A [chloroplast]. acoa1829Z12Z_TRANSFERASE1, no gene assigned.
- 1-hexadecanoyl-sn-glycerol 3-phosphate + linoleic coenzyme A → CoA + pa1601829Z12Z in the chloroplast. AGPAT1601829Z12Z[h], no gene assigned.
- CTP + pa1601829Z12Z → cdp12dgr1601829Z12Z + Diphosphate in the chloroplast. CDPDAGS1601829Z12Z, no gene assigned.
- cdp12dgr1601829Z12Z + myo-Inositol → CMP + pail1601829Z12Z in the chloroplast. CDIPT1601829Z12Zh, no gene assigned.
- cdp12dgr1601829Z12Z + pg1601829Z12Z → clpn1601829Z12Z1601829Z12Z + CMP in the chloroplast. CLPN1601829Z12Z1601829Z12Z_SYN, no gene assigned.
- clpn1601829Z12Z1601829Z12Z + H2O → pa1601829Z12Z + pg1601829Z12Z in the chloroplast. CLPN1601829Z12Z1601829Z12ZHYDROLASE, no gene assigned.
- cdp12dgr1601829Z12Z + Glycerol 3-phosphate → CMP + pgp1601829Z12Z in the chloroplast. PGPS1601829Z12ZH, no gene assigned.
- H2O + pgp1601829Z12Z → pg1601829Z12Z + Phosphate in the chloroplast. PGPP1601829Z12ZH, no gene assigned.
- 1hdece(9Z)g3p + linoleic coenzyme A → CoA + pa1619Z1829Z12Z in the chloroplast. AGPAT1619Z1829Z12Z[h], no gene assigned.
- CTP + pa1619Z1829Z12Z → cdp12dgr1619Z1829Z12Z + Diphosphate in the chloroplast. CDPDAGS1619Z1829Z12Z, no gene assigned.
- cdp12dgr1619Z1829Z12Z + pg1619Z1829Z12Z → clpn1619Z1829Z12Z1619Z1829Z12Z + CMP in the chloroplast. CLPN1619Z1829Z12Z1619Z1829Z12Z_SYN, no gene assigned.
- clpn1619Z1829Z12Z1619Z1829Z12Z + H2O → pa1619Z1829Z12Z + pg1619Z1829Z12Z in the chloroplast. CLPN1619Z1829Z12Z1619Z1829Z12ZHYDROLASE, no gene assigned.
- cdp12dgr1619Z1829Z12Z + Glycerol 3-phosphate → CMP + pgp1619Z1829Z12Z in the chloroplast. PGPS1619Z1829Z12ZH, no gene assigned.
- H2O + pgp1619Z1829Z12Z → pg1619Z1829Z12Z + Phosphate in the chloroplast. PGPP1619Z1829Z12ZH, no gene assigned.
- 1heptdece(9Z)g3p + linoleic coenzyme A → CoA + pa1719Z1829Z12Z in the chloroplast. AGPAT1719Z1829Z12Z[h], no gene assigned.
- CTP + pa1719Z1829Z12Z → cdp12dgr1719Z1829Z12Z + Diphosphate in the chloroplast. CDPDAGS1719Z1829Z12Z, no gene assigned.
- cdp12dgr1719Z1829Z12Z + pg1719Z1829Z12Z → clpn1719Z1829Z12Z1719Z1829Z12Z + CMP in the chloroplast. CLPN1719Z1829Z12Z1719Z1829Z12Z_SYN, no gene assigned.
- clpn1719Z1829Z12Z1719Z1829Z12Z + H2O → pa1719Z1829Z12Z + pg1719Z1829Z12Z in the chloroplast. CLPN1719Z1829Z12Z1719Z1829Z12ZHYDROLASE, no gene assigned.
- cdp12dgr1719Z1829Z12Z + Glycerol 3-phosphate + 2 H+ → CMP + pgp1719Z1829Z12Z in the chloroplast. PGPS1719Z1829Z12ZH, no gene assigned.
- H2O + pgp1719Z1829Z12Z → 2 H+ + pg1719Z1829Z12Z + Phosphate in the chloroplast. PGPP1719Z1829Z12ZH, no gene assigned.
- 1octadecetri(9Z12Z15Z)g3p + linoleic coenzyme A → CoA + pa1839Z12Z15Z1829Z12Z in the chloroplast. AGPAT1839Z12Z15Z1829Z12Z[h], no gene assigned.
- H2O + pa1839Z12Z15Z1829Z12Z → 12dgr1839Z12Z15Z1829Z12Z + Phosphate in the chloroplast. 12DGR1839Z12Z15Z1829Z12Z, no gene assigned.
- 12dgr1839Z12Z15Z1829Z12Z [cytosol] ⇌ 12dgr1839Z12Z15Z1829Z12Z [chloroplast]. 12DGR1839Z12Z15Z1829Z12Z_TRH, no gene assigned.
- CTP + pa1839Z12Z15Z1829Z12Z → cdp12dgr1839Z12Z15Z1829Z12Z + Diphosphate in the chloroplast. CDPDAGS1839Z12Z15Z1829Z12Zh, no gene assigned.
- cdp12dgr1839Z12Z15Z1829Z12Z + pg1839Z12Z15Z1829Z12Z → clpn1839Z12Z15Z1829Z12Z1839Z12Z15Z1829Z12Z + CMP in the chloroplast. CLPN1839Z12Z15Z1829Z12Z1839Z12Z15Z1829Z12Z_SYN, no gene assigned.
- clpn1839Z12Z15Z1829Z12Z1839Z12Z15Z1829Z12Z + H2O → pa1839Z12Z15Z1829Z12Z + pg1839Z12Z15Z1829Z12Z in the chloroplast. CLPN1839Z12Z15Z1829Z12Z1839Z12Z15Z1829Z12ZHYDROLASE, no gene assigned.
- cdp12dgr1839Z12Z15Z1829Z12Z + Glycerol 3-phosphate → CMP + pgp1839Z12Z15Z1829Z12Z in the chloroplast. PGPS1839Z12Z15Z1829Z12ZH, no gene assigned.
- H2O + pgp1839Z12Z15Z1829Z12Z → pg1839Z12Z15Z1829Z12Z + Phosphate in the chloroplast. PGPP1839Z12Z15Z1829Z12ZH, no gene assigned.
- 1docos(9Z)g3p + linoleic coenzyme A → CoA + pa2219Z1829Z12Z in the chloroplast. AGPAT2219Z1829Z12Z[h], no gene assigned.
- CTP + pa2219Z1829Z12Z → cdp12dgr2219Z1829Z12Z + Diphosphate in the chloroplast. CDPDAGS2219Z1829Z12Z, no gene assigned.
- cdp12dgr2219Z1829Z12Z + myo-Inositol → CMP + pail2219Z1829Z12Z in the chloroplast. CDIPT2219Z1829Z12Zh, no gene assigned.
- 12dgr160160 + linoleic coenzyme A → CoA + Triacylglycerol (16:0/16:0/18:2(9Z,12Z)) in the chloroplast. TG1601601829Z12Z, no gene assigned.
- 12dgr60100 + linoleic coenzyme A → CoA + Triacylglycerol (6:0/10:0/18:29Z12Z) in the chloroplast. TG601001829Z12Z, no gene assigned.
- 12dgr80100 + linoleic coenzyme A → CoA + Triacylglycerol (8:0/10:0/18:29Z12Z) in the chloroplast. TG801001829Z12Z, no gene assigned.
- linoleic coenzyme A + NADH + O2 → acoa18312Z15Z18Z + 2 H2O + NAD+ in the chloroplast. DESAT18312Z15Z18Z, no gene assigned.
- linoleic coenzyme A + NADH + O2 → acoa1836Z9Z12Z + 2 H2O + NAD+ in the chloroplast. DESAT1836Z9Z12Z, no gene assigned.
- ac1819Z [cytosol] ⇌ ac1819Z [chloroplast]. AC1819Z_TrH, no gene assigned.